A KEGG organism pathway
Organism: Shewanella baltica OS678 (Prokaryotes > Bacteria > other Gammaproteobacteria > Shewanella)
Genes are placed on KEGG's reference pathway by orthology. The organism may not use every step.

## Reaction sequence 1
Step 1: D-Glucose 1-phosphate => dTDP-glucose. dTTP + D-Glucose 1-phosphate <=> Diphosphate + dTDP-glucose (R02328, EC 2.7.7.24). Catalysed by glucose-1-phosphate thymidylyltransferase: Sbal678_3023, Sbal678_3040.
Step 2: dTDP-glucose => dTDP-4-oxo-6-deoxy-D-glucose. dTDP-glucose <=> dTDP-4-oxo-6-deoxy-D-glucose + H2O (R06513, EC 4.2.1.46). Catalysed by dTDP-glucose 4,6-dehydratase: Sbal678_3028, Sbal678_3041.
Step 3: dTDP-4-oxo-6-deoxy-D-glucose <=> dTDP-4-dehydro-beta-L-rhamnose (R06514, EC 5.1.3.13). Catalysed by dTDP-4-dehydrorhamnose 3,5-epimerase: Sbal678_3022.
Step 4: dTDP-4-dehydro-beta-L-rhamnose => dTDP-L-rhamnose. dTDP-L-rhamnose + NADP+ <=> dTDP-4-dehydro-beta-L-rhamnose + NADPH + H+ (R02777, EC 1.1.1.133). Catalysed by dTDP-4-dehydrorhamnose reductase: Sbal678_1540.

The pathway described above: Polyketide sugar unit biosynthesis - Shewanella baltica OS678
KEGG pathway sbt00523
Class: Metabolism > Metabolism of terpenoids and polyketides

## Modules complete in this genome
  dTDP-L-Rha biosynthesis, Glc-1P => dTDP-L-Rha (M00793)
